S1SBMLmodel (csiharath/Mitocore_Calpainopathy): Glycolysis/gluconeogenesis
Organism: Homo sapiens
9 reactions and 13 genes.

1. PGI alpha-D-Glucose 6-phosphate --> beta-D-Fructose 6-phosphate (PGI), EC 5.3.1.9
   D-Glucose 6-phosphate ⇌ D-Fructose 6-phosphate  (cytosol)
   Genes: GPI

2. FBA beta-D-Fructose 1,6-bisphosphate --> Glycerone phosphate + D-Glyceraldehyde 3-phosphate (FBA), EC 4.1.2.13
   D-Fructose 1,6-bisphosphate ⇌ Glycerone phosphate + D-Glyceraldehyde 3-phosphate  (cytosol)
   Genes: ALDOA or ALDOC

3. TPI D-Glyceraldehyde 3-phosphate --> Glycerone phosphate (TPI), EC 5.3.1.1
   Glycerone phosphate ⇌ D-Glyceraldehyde 3-phosphate  (cytosol)
   Genes: TPI1

4. GAPD D-Glyceraldehyde 3-phosphate + Orthophosphate + NAD+ --> 3-Phospho-D-glyceroyl phosphate + NADH + H+ (GAPD), EC 1.2.1.12
   Orthophosphate + NAD + D-Glyceraldehyde 3-phosphate ⇌ H + NADH + 3-Phospho-D-glyceroyl phosphate  (cytosol)
   Genes: GAPDH

5. PGK ATP + 3-Phospho-D-glycerate --> ADP + 3-Phospho-D-glyceroyl phosphate (PGK), EC 2.7.2.3
   ATP + 3-Phospho-D-glycerate ⇌ ADP + 3-Phospho-D-glyceroyl phosphate  (cytosol)
   Genes: PGK1

6. PGM 2-Phospho-D-glycerate --> 3-Phospho-D-glycerate (PGM), EC 5.4.2.1
   2-Phospho-D-glycerate ⇌ 3-Phospho-D-glycerate  (cytosol)
   Genes: PGAM1 or PGAM2

7. ENO 2-Phospho-D-glycerate --> Phosphoenolpyruvate + H2O (ENO), EC 4.2.1.11
   2-Phospho-D-glycerate ⇌ H2O + Phosphoenolpyruvate  (cytosol)
   Genes: ENO1 or ENO2 or ENO3

8. PYK ADP + Phosphoenolpyruvate --> ATP + Pyruvate (PYK), EC 2.7.1.40
   Phosphoenolpyruvate + ADP + H → ATP + Pyruvate  (cytosol)
   Genes: PKM

9. LDH L (S)-Lactate + NAD+ --> Pyruvate + NADH + H+ (LDH_L), EC 1.1.1.27
   NAD + (S)-Lactate ⇌ Pyruvate + NADH + H  (cytosol)
   Genes: LDHB